68892.124 (emmamglass/ProbioticsAndWomensHealth): Galactose metabolism
Organism: Streptococcus infantis
17 reactions and 22 genes.
The model file names no subsystems; reactions are grouped by the subsystem or pathway that their identifiers have in BiGG, VMH, KEGG or MetaCyc, so a group may be only a fragment of its pathway.
Identifiers like snx:SPNOXC05930 are KEGG genes, often of other species, which seem to stand in for this genome's matching genes.

- beta-Lactose + H2O <-> beta D-Galactose + ALPHA-D-GLUCOSE in the cytosol. Lactose galactohydrolase (EC 3.2.1.108), encoded by snx:SPNOXC05930 or sgw:D7D53_05820.
- H2O + Sucrose <-> D-Fructose + ALPHA-D-GLUCOSE in the cytosol. Sucrose Alpha-Glucohydrolase (EC 3.2.1.10, 3.2.1.20, 3.2.1.26), encoded by laci:CW733_16145 or cbe:Cbei_0735 or stv:V470_07510.
- Stachyose + H2O <-> Manninotriose + D-Fructose in the cytosol. Stachyose Fructohydrolase (EC 3.2.1.26), encoded by stv:V470_07510.
- Melitose + H2O <-> Melibiose + D-Fructose in the cytosol. Raffinose Fructohydrolase (EC 3.2.1.26), encoded by stv:V470_07510.
- UDP-glucose <-> UDP-galactose in the cytosol. 4-epimerase (EC 5.1.3.2), encoded by spv:SPH_1720.
- UDP-glucose + D-Galactose 1-phosphate <-> UDP-galactose + Glucose-1-phosphate in the cytosol. UDPglucose:alpha-D-galactose-1-phosphate uridylyltransferase (EC 2.7.7.12), encoded by ene:ENT_19460 or stv:V470_02030.
- UDP-galactose <-> UDP-D-galacto-1,4-furanose in the cytosol. UDP-D-galactopyranose furanomutase (EC 5.4.99.9), encoded by sig:N596_06755.
- Dulcose + Protein N-pros-phosphohistidine <-> Galactitol 1-phosphate + Protein histidine in the cytosol. Protein-N(pai)-phosphohistidine:sugar N(pai)-phosphotransferase (EC 2.7.1.69), encoded by eav:EH197_02780 or twi:Thewi_0189 or laca:LAC1533_1953.
- beta-Lactose + Protein N-pros-phosphohistidine <-> Lactose-6-phosphate + Protein histidine in the cytosol. Protein-N(pai)-phosphohistidine:sugar N(pai)-phosphotransferase (EC 2.7.1.69), encoded by smb:smi_1037 or sor:SOR_1084.
- H2O + Lactose-6-phosphate <-> beta-D-Glucose + 6-Phospho-D-galactose in the cytosol. Lactose 6-phosphate 6-phosphogalactohydrolase (EC 3.2.1.85), encoded by stra:ATM98_08465.
- 6-Phospho-D-galactose <-> D-Tagatose 6-phosphate in the cytosol. D-Galactose 6-phosphate ketol-isomerase (EC 5.3.1.26), encoded by strn:SNAG_1087 or sor:SOR_1090.
- ATP + D-Tagatose 6-phosphate <-> D-Tagatose 1,6-biphosphate + ADP + H+ in the cytosol. ATP:D-tagatose-6-phosphate 1-phosphotransferase (EC 2.7.1.11, 2.7.1.144, 2.7.1.56), encoded by stv:V470_05065 or stv:V470_05360.
- CTP + D-Tagatose 6-phosphate <-> CDP + H+ + D-Tagatose 1,6-biphosphate in the cytosol. CTP:D-Tagatose 6-phosphate 1-phosphotransferase (EC 2.7.1.11), encoded by stv:V470_05360.
- ITP + D-Tagatose 6-phosphate <-> IDP + H+ + D-Tagatose 1,6-biphosphate in the cytosol. ITP:D-Tagatose 6-phosphate 1-phosphotransferase (EC 2.7.1.11), encoded by stv:V470_05360.
- UTP + D-Tagatose 6-phosphate <-> UDP + H+ + D-Tagatose 1,6-biphosphate in the cytosol. UTP:D-Tagatose 6-phosphate 1-phosphotransferase (EC 2.7.1.11), encoded by stv:V470_05360.
- D-Tagatose 1,6-biphosphate <-> Glycerone-phosphate + Glyceraldehyde3-phosphate in the cytosol. D-Tagatose 1,6-Bisphosphate D-Glyceraldehyde-3-Phosphate-Lyase (Glycerone-Phosphate-Forming) (EC 4.1.2.40), encoded by sor:SOR_1087 or sus:Acid_1436.
- ATP + Galactose <-> D-Galactose 1-phosphate + ADP + H+ in the cytosol. ATP:D-galactose 1-phosphotransferase (EC 2.7.1.6), encoded by strn:SNAG_0467.